One subsystem of AGORA2 Salmonella enterica subsp enterica serovar Paratyphi A str ZJ98 53, a genome-scale metabolic model of Salmonella enterica subsp enterica serovar Paratyphi A str ZJ98 53, version 2.01: 36 reactions and 37 genes.

1. 6-phospho-beta-glucosidase, EC 3.2.1.86
   Water + Salicin 6-phosphate → 2-(Hydroxymethyl)phenol + D-Glucose 6-phosphate  (cytosol)
   Genes: ZJSPA_RS19735

2. alpha-D-Glucose 6-phosphate ketol-isomerase, EC 5.3.1.9
   D-Glucose 6-phosphate ⇌ beta-D-glucose 6-phosphate  (cytosol)
   Genes: ZJSPA_RS24865

3. beta-D-Glucose 6-phosphate ketol-isomerase, EC 5.3.1.9
   beta-D-glucose 6-phosphate ⇌ D-Fructose 6-phosphate  (cytosol)
   Genes: ZJSPA_RS24865

4. Phosphofructokinase, EC 2.7.1.11
   ATP + D-Fructose 6-phosphate → ADP + D-Fructose 1,6-bisphosphate + proton  (cytosol)
   Genes: 1072572.3.1570_23.peg or 1072572.3.4094_22.peg

5. Fructose-Bisphosphate Aldolase, EC 4.1.2.13
   D-Fructose 1,6-bisphosphate ⇌ Dihydroxyacetone phosphate + Glyceraldehyde 3-phosphate  (cytosol)
   Genes: 1072572.3.3035_5.peg or 1072572.3.3238_5.peg or 1072572.3.3789_5.peg or 1072572.3.697_4.peg

6. Triose-Phosphate Isomerase, EC 5.3.1.1
   Dihydroxyacetone phosphate ⇌ Glyceraldehyde 3-phosphate  (cytosol)
   Genes: 1072572.3.4115_45.peg

7. Glyceraldehyde-3-Phosphate Dehydrogenase, EC 1.2.1.12, 1.2.1.59
   Glyceraldehyde 3-phosphate + Nicotinamide adenine dinucleotide + hydrogenphosphate ⇌ 3-Phospho-D-glyceroyl phosphate + proton + Nicotinamide adenine dinucleotide - reduced  (cytosol)

8. Acylphosphatase, EC 3.6.1.7
   3-Phospho-D-glyceroyl phosphate + Water → 3-Phospho-D-glycerate + proton + hydrogenphosphate  (cytosol)
   Genes: ZJSPA_RS14735

9. Phosphoglycerate Kinase, EC 2.7.2.3
   3-Phospho-D-glycerate + ATP ⇌ 3-Phospho-D-glyceroyl phosphate + ADP  (cytosol)
   Genes: 1072572.3.3036_30.peg

10. D-Glyceraldehyde-3-phosphate:NADP+ oxidoreductase(phosphorylating), EC 1.2.1.13, 1.2.1.59
   Glyceraldehyde 3-phosphate + Nicotinamide adenine dinucleotide phosphate + hydrogenphosphate ⇌ 3-Phospho-D-glyceroyl phosphate + proton + Nicotinamide adenine dinucleotide phosphate - reduced  (cytosol)
   Genes: 1072572.3.4548_12.peg

11. Phosphoglycerate Mutase, EC 5.4.2.1, 5.4.2.11, 5.4.2.12
   D-Glycerate 2-phosphate ⇌ 3-Phospho-D-glycerate  (cytosol)
   Genes: 1072572.3.2067_33.peg or 1072572.3.4601_33.peg

12. Fructose-Bisphosphatase, EC 3.1.3.11
   D-Fructose 1,6-bisphosphate + Water → D-Fructose 6-phosphate + hydrogenphosphate  (cytosol)
   Genes: 1072572.3.4119_10.peg or 1072572.3.4424_8.peg

13. Glucose-6-Phosphate Isomerase, EC 5.3.1.9
   D-Glucose 6-phosphate ⇌ D-Fructose 6-phosphate  (cytosol)
   Genes: 1072572.3.4221_27.peg

14. Phosphoglucomutase, EC 5.4.2.2, 5.4.2.5, 5.4.2.8
   D-Glucose 1-phosphate ⇌ D-Glucose 6-phosphate  (cytosol)

15. Salicin 6 phosphate glucohydrolase, EC 3.2.1.86
   Water + Salicin 6-phosphate → 2-(Hydroxymethyl)phenol + beta-D-glucose 6-phosphate  (cytosol)
   Genes: ZJSPA_RS19735

16. Arbutin 6-phosphate glucohydrolase, EC 3.2.1.86
   Arbutin 6-phosphate + Water → D-Glucose 6-phosphate + Hydroquinone  (cytosol)
   Genes: ZJSPA_RS19735

17. Arbutin 6-phosphate glucohydrolase, EC 3.2.1.86
   Arbutin 6-phosphate + Water → beta-D-glucose 6-phosphate + Hydroquinone  (cytosol)
   Genes: ZJSPA_RS19735

18. alcohol dehydrogenase (ethanol), EC 1.1.1.1, 1.1.1.71
   Ethanol + Nicotinamide adenine dinucleotide ⇌ Acetaldehyde + proton + Nicotinamide adenine dinucleotide - reduced  (cytosol)
   Genes: ZJSPA_RS12620 or ZJSPA_RS11860 or ZJSPA_RS26010

19. Aldehyde Dehydrogenase (Acetaldehyde, NAD), EC 1.2.1.3, 1.2.1.5
   Acetaldehyde + Water + Nicotinamide adenine dinucleotide → Acetate + 2 proton + Nicotinamide adenine dinucleotide - reduced  (cytosol)
   Genes: ZJSPA_RS20110

20. Acetyl Coenzyme A Synthetase, EC 6.2.1.1
   Acetate + ATP + Coenzyme A → Acetyl-CoA + AMP + Diphosphate  (cytosol)
   Genes: ZJSPA_RS25125

21. pyruvate dehydrogenase (dihydrolipoamide) reversible, EC 2.3.1.12
   S-Acetyldihydrolipoamide + Coenzyme A ⇌ Acetyl-CoA + dihydrolipoamide  (cytosol)
   Genes: ZJSPA_RS07555

22. pyruvate dehydrogenase (dihydrolipoamide dehydrogenase), EC 1.8.1.4
   dihydrolipoamide + Nicotinamide adenine dinucleotide → proton + lipoamide + Nicotinamide adenine dinucleotide - reduced  (cytosol)
   Genes: ZJSPA_RS07560 or ZJSPA_RS07560 or ZJSPA_RS16540

23. Thiamin diphosphate carboxylase
   Acetaldehyde + Thiamine diphosphate ⇌ Hydroxy ethyl Thiamin diphosphate  (cytosol)
   Genes: ZJSPA_RS08885

24. aldehyde dehydrogenase D glyceraldehyde NAD
   D-Glyceraldehyde + Water + Nicotinamide adenine dinucleotide → D-glycerate + 2 proton + Nicotinamide adenine dinucleotide - reduced  (cytosol)
   Genes: ZJSPA_RS20110

25. 6-phospho-beta-glucosidase, EC 3.2.1.86
   6-Phospho-beta-D-glucosyl-(1,4)-D-glucose + Water → D-Glucose 6-phosphate + D-glucose  (cytosol)
   Genes: ZJSPA_RS19735

26. aldose 1-epimerase (glucose), reversible, EC 5.1.3.3
   beta D-glucose ⇌ D-glucose  (cytosol)
   Genes: ZJSPA_RS15710

27. Hexokinase (D-Glucose:ATP), EC 2.7.1.1, 2.7.1.2
   ATP + D-glucose → ADP + D-Glucose 6-phosphate + proton  (cytosol)
   Genes: ZJSPA_RS08895

28. Enolase, EC 4.2.1.11
   D-Glycerate 2-phosphate ⇌ Water + Phosphoenolpyruvate  (cytosol)
   Genes: 1072572.3.2899_3.peg

29. Pyruvate Kinase, EC 2.7.1.40
   ADP + proton + Phosphoenolpyruvate → ATP + Pyruvate  (cytosol)
   Genes: 1072572.3.1527_36.peg or 1072572.3.975_36.peg

30. L-Lactate Dehydrogenase, EC 1.1.1.27
   L-lactate + Nicotinamide adenine dinucleotide ⇌ proton + Nicotinamide adenine dinucleotide - reduced + Pyruvate  (cytosol)
   Genes: ZJSPA_RS22600

31. phosphoenolpyruvate synthase, EC 2.7.9.2
   ATP + Water + Pyruvate → AMP + 2 proton + Phosphoenolpyruvate + hydrogenphosphate  (cytosol)
   Genes: ZJSPA_RS13485

32. fructose-1-phosphate kinase, EC 2.7.1.56
   ATP + D-Fructose 1-phosphate → ADP + D-Fructose 1,6-bisphosphate + proton  (cytosol)
   Genes: ZJSPA_RS09780 and unknown gene

33. Glucose-1-phosphatase, irreversible
   D-Glucose 1-phosphate + Water → D-glucose + hydrogenphosphate  (cytosol)
   Genes: ZJSPA_RS14590

34. glucose-1-phosphate adenylyltransferase, EC 2.7.7.27
   ATP + D-Glucose 1-phosphate + proton → ADP alpha-D-glucoside(2-) + Diphosphate  (cytosol)
   Genes: unknown gene and ZJSPA_RS21935

35. ATPD-glucose 6-phosphotransferase, EC 2.7.1.1
   ATP + beta D-glucose → ADP + beta-D-glucose 6-phosphate + proton  (cytosol)
   Genes: ZJSPA_RS08895

36. Phosphofructokinase, EC 2.7.1.11
   ATP + D-Tagatose 6-phosphate → ADP + proton + D-Tagatose 1,6-biphosphate  (cytosol)
   Genes: (ZJSPA_RS09780 and unknown gene) or ZJSPA_RS24325

Genes: ZJSPA_RS19735, ZJSPA_RS25125, ZJSPA_RS14735, ZJSPA_RS12620, ZJSPA_RS11860, ZJSPA_RS26010, ZJSPA_RS20110, 1072572.3.2899_3.peg, 1072572.3.3035_5.peg, 1072572.3.3238_5.peg, 1072572.3.3789_5.peg, 1072572.3.697_4.peg, 1072572.3.4119_10.peg, 1072572.3.4424_8.peg, ZJSPA_RS09780, ZJSPA_RS14590, ZJSPA_RS24865, ZJSPA_RS15710, 1072572.3.4548_12.peg, ZJSPA_RS21935, ZJSPA_RS08895, ZJSPA_RS22600, ZJSPA_RS07555, ZJSPA_RS07560, ZJSPA_RS16540, 1072572.3.1570_23.peg, 1072572.3.4094_22.peg, ZJSPA_RS24325, 1072572.3.4221_27.peg, 1072572.3.3036_30.peg, 1072572.3.2067_33.peg, 1072572.3.4601_33.peg, ZJSPA_RS13485, 1072572.3.1527_36.peg, 1072572.3.975_36.peg, ZJSPA_RS08885, 1072572.3.4115_45.peg

Subsystem: Glycolysis/gluconeogenesis